One subsystem of AGORA2 Enterococcus faecalis TX0017, a genome-scale metabolic model of Enterococcus faecalis TX0017, version 2.01: 12 reactions and 2 genes.

reaction | equation | compartment | EC | gene rule | PMID
adenosylcobinamide amidohydrolase | adenosyl-cobyric acid + 1-Aminopropan-2-ol <-> Adenosyl cobinamide + H2O | cytosol | 3.5.1.90 | WP_002358005.1 | -
Adenosyl cobinamide kinase | Adenosyl cobinamide + ATP -> Adenosyl cobinamide phosphate + ADP + H+ | cytosol | 2.7.1.156 | - | -
Adenosyl cobinamide phosphate guanyltransferase | Adenosyl cobinamide phosphate + GTP + H+ -> Adenosine-GDP-cobinamide + Diphosphate | cytosol | 2.7.1.156 | - | -
Adenosylcobalamin 5-phosphate synthase | Adenosine-GDP-cobinamide + N1-(alpha-D-ribosyl)-5,6-dimethylbenzimidazole -> Adenosylcobalamin + GMP + H+ | cytosol | 3.1.3.73 | - | -
Cobinamide adenyltransferase | ATP + Cobinamide + H+ <-> Adenosyl cobinamide + triphosphate(5-) | cytosol | 2.5.1.17 | - | -
Oxygen Independent coproporphyrinogen-III oxidase | 2 S-Adenosyl-L-methionine + Coproporphyrinogen III -> 2 CO2 + 2 5-Deoxyadenosine + 2 L-methionine + Protoporphyrinogen IX | cytosol | 1.3.99.22 | - | -
protoporphyrinogen oxidase (anaerobic) | 3 Fumarate + Protoporphyrinogen IX -> Protoporphyrin + 3 Succinate | cytosol | 1.3.3.4 | - | -
cob(I)yrinic acid a,c-diamide adenosyltransferase | ATP + Cob(I)yrinate a,c diamide + H+ -> Adenosyl cobyrinate diamide + triphosphate(5-) | cytosol | 2.5.1.17 | 749497.3.380_31.peg | -
alpha-ribazole 5-phosphate phosphatase | N1-(5-Phospho-alpha-D-ribosyl)-5,6-dimethylbenzimidazole + H2O -> phosphate + N1-(alpha-D-ribosyl)-5,6-dimethylbenzimidazole | cytosol | 3.1.3.- | - | -
uroporphyrinogen methyltransferase | 2 S-Adenosyl-L-methionine + Uroporphyrinogen III -> 2 S-Adenosyl-L-homocysteine + dihydrosirohydrochlorin + H+ | cytosol | 2.1.1.107 | - | -
sirohydrochlorin dehydrogenase (NAD) | dihydrosirohydrochlorin + NAD+ -> H+ + NADH + sirohydrochlorin | cytosol | 1.3.1.76, 2.1.1.107 | - | -
sirohydrochlorin ferrochelatase | Fe2+ + sirohydrochlorin -> 3 H+ + Siroheme | cytosol | 2.1.1.107, 1.3.1.76, 4.99.1.4 | - | -

Subsystem: Vitamin B12 metabolism